Vitamin B6 metabolism in Blautia producta
Subsystem of 33035.0 (lanl/friendlyNets), a genome-scale metabolic model of Blautia producta. It holds 5 reactions and 8 genes.
The model file names no subsystems; reactions are grouped by the subsystem or pathway that their identifiers have in BiGG, VMH, KEGG or MetaCyc, so a group may be only a fragment of its pathway.

reaction | equation | compartment | EC | gene rule | PMID
NAD-dependent threonine 4-phosphate dehydrogenase | 4-(Phosphonooxy)-threonine + NAD ⇌ 2-Amino-3-oxo-4-phosphonooxybutyrate + NADH + H+ | cytosol | 1.1.1.262 | WP_130183023.1 or WP_243125913.1 | -
O-Phospho-4-hydroxy-L-threonine phospho-lyase (adding water) | H2O + 4-(Phosphonooxy)-threonine → 4-Hydroxy-L-threonine + Phosphate | cytosol | 4.2.3.1 | WP_130181617.1 | -
Pyridoxal 5-phosphate synthase | L-Glutamine + Glyceraldehyde3-phosphate + D-Ribulose5-phosphate → 3 H2O + Phosphate + Pyridoxal phosphate + L-Glutamate + H+ | cytosol | - | WP_130179967.1 or WP_130182954.1 | -
pyridoxal-5'-phosphate phosphohydrolase | Pyridoxal phosphate + H2O → Pyridoxal + Phosphate | cytosol | 3.1.3.74 | WP_130179985.1 or WP_130181391.1 | -
O-Phospho-4-hydroxy-L-threonine:2-oxoglutarate aminotransferase | 2-Oxoglutarate + 4-(Phosphonooxy)-threonine ⇌ 2-Oxo-3-hydroxy-4-phosphobutanoate + L-Glutamate | cytosol | 2.6.1.52 | WP_130182261.1 | -

Genes: WP_130183023.1, WP_243125913.1, WP_130179985.1, WP_130181391.1, WP_130181617.1, WP_130179967.1, WP_130182954.1, WP_130182261.1